One subsystem of TobliquusAS611_SEED_model (emilpaulitz/PCM), a genome-scale metabolic model of an organism or community that the file does not name: 14 reactions and 2 genes.
The model file names no subsystems; reactions are grouped by the subsystem or pathway that their identifiers have in BiGG, VMH, KEGG or MetaCyc, so a group may be only a fragment of its pathway.

1. Tetrahydrofolate:L-glutamate gamma-ligase (ADP-forming), EC 6.3.2.17
   ATP + L-Glutamate + Tetrahydrofolate => ADP + Phosphate + H+  (cytosol_0)
   Genes: unknown gene

2. Tetrahydrofolate:L-glutamate gamma-ligase (ADP-forming), EC 6.3.2.17
   ATP + L-Glutamate + Tetrahydrofolate => ADP + Phosphate + H+  (mitochondria_0)
   Genes: unknown gene

3. chorismate:L-glutamine aminotransferase, EC 2.6.1.85
   L-Glutamine + Chorismate <=> L-Glutamate + ADC  (stroma_0)
   Genes: unknown gene

4. Tetrahydrofolate:L-glutamate gamma-ligase (ADP-forming), EC 6.3.2.17
   ATP + L-Glutamate + Tetrahydrofolate => ADP + Phosphate + H+  (stroma_0)
   Genes: unknown gene

5. aminodeoxychorismate lyase d0, EC 4.1.3.38
   ADC => Pyruvate + H+ + ABEE  (stroma_0)
   Genes: KAF6252089.1

6. ATP 2 amino 4 hydroxy 6 hydroxymethyl 7 8 dihydropteridine 6 pyrophosphotransferase m0, EC 2.7.6.3
   ATP + 6-hydroxymethyl dihydropterin => AMP + H+ + 2-Amino-4-hydroxy-6-hydroxymethyl-7-8-dihydropteridinediphosphate  (mitochondria_0)
   Genes: unknown gene

7. 2 amino 4 hydroxy 6 hydroxymethyl 7 8 dihydropteridine diphosphate 4 aminobenzoate 2 amino 4 hydroxydihydropteridine 6 methenyltransferase m0, EC 2.5.1.15
   ABEE + 2-Amino-4-hydroxy-6-hydroxymethyl-7-8-dihydropteridinediphosphate => PPi + H+ + Dihydropteroate  (mitochondria_0)
   Genes: unknown gene

8. 7,8-dihydrofolate synthetase, EC 6.3.2.12, 6.3.2.17
   ATP + L-Glutamate + Dihydropteroate => ADP + Phosphate + H+ + Dihydrofolate  (mitochondria_0)
   Genes: WOXY01000694.1

9. 2 amino 4 hydroxy 6 D erythro 1 2 3 trihydroxypropyl 7 8 dihydropteridine glycolaldehyde lyase, EC 4.1.2.25
   Dihydroneopterin <=> Glycolaldehyde + 6-hydroxymethyl dihydropterin  (cytosol_0)
   Genes: unknown gene

10. ATP 2 amino 4 hydroxy 6 hydroxymethyl 7 8 dihydropteridine 6 pyrophosphotransferase, EC 2.7.6.3
   ATP + 6-hydroxymethyl dihydropterin => AMP + H+ + 2-Amino-4-hydroxy-6-hydroxymethyl-7-8-dihydropteridinediphosphate  (cytosol_0)
   Genes: unknown gene

11. 2 amino 4 hydroxy 6 hydroxymethyl 7 8 dihydropteridine diphosphate 4 aminobenzoate 2 amino 4 hydroxydihydropteridine 6 methenyltransferase, EC 2.5.1.15
   ABEE + 2-Amino-4-hydroxy-6-hydroxymethyl-7-8-dihydropteridinediphosphate => PPi + H+ + Dihydropteroate  (cytosol_0)
   Genes: unknown gene

12. Dihydroneopterin monophosphate dephosphorylase, EC 3.6.1.-
   Phosphate + Dihydroneopterin <=> H2O + Dihydroneopterin phosphate  (cytosol_0)
   Genes: unknown gene

13. Dihydroneopterin triphosphate pyrophosphatase, EC 3.6.1.-, 3.6.1.67
   H2O + 7,8-Dihydroneopterin 3'-triphosphate => PPi + 2 H+ + Dihydroneopterin phosphate  (cytosol_0)
   Genes: unknown gene

14. aminodeoxychorismate lyase, EC 4.1.3.38
   ADC => Pyruvate + H+ + ABEE  (cytosol_0)
   Genes: KAF6252089.1

Subsystem: Folate biosynthesis